One subsystem of AGORA2 Escherichia coli KTE111, a genome-scale metabolic model of Escherichia coli KTE111, version 2.01: 18 reactions and 9 genes.

1. Hydrolysis of L-alanyl-L-aspartate, EC 3.4.11.23
   L-alanyl-L-aspartate + H2O <=> L-alanine + L-aspartate  (cytosol)
   Genes: (WP_001018194.1 or A1WY_RS19255) or A1WY_RS20795 or A1WY_RS15735 or A1WY_RS18845 or A1WY_RS16260 or (A1WY_RS08090 or WP_000133591.1) or (A1WY_RS16260 or A1WY_RS20460)
   MetaNetX MNXR63966

2. Hydrolysis of L-alanyl-L-glutamine, EC 3.4.11.23
   L-alanyl-L-glutamine + H2O <=> L-alanine + L-glutamine  (cytosol)
   Genes: (A1WY_RS19255 or WP_001018194.1) or A1WY_RS20795 or A1WY_RS15735 or A1WY_RS18845 or A1WY_RS16260 or (WP_000133591.1 or A1WY_RS08090) or (A1WY_RS16260 or A1WY_RS20460)
   MetaNetX MNXR63967

3. Hydrolysis of L-alanyl-L-glutamate, EC 3.4.11.23
   L-alanyl-L-glutamate + H2O <=> L-alanine + L-glutamate  (cytosol)
   Genes: (WP_001018194.1 or A1WY_RS19255) or A1WY_RS20795 or A1WY_RS15735 or A1WY_RS18845 or A1WY_RS16260 or (A1WY_RS08090 or WP_000133591.1) or (A1WY_RS20460 or A1WY_RS16260)
   MetaNetX MNXR46338

4. Hydrolysis of L-alanylglycine, EC 3.4.11.23
   L-alanylglycine + H2O <=> L-alanine + Glycine  (cytosol)
   Genes: (WP_001018194.1 or A1WY_RS19255) or A1WY_RS20795 or A1WY_RS15735 or A1WY_RS18845 or A1WY_RS16260 or (A1WY_RS08090 or WP_000133591.1) or (A1WY_RS20460 or A1WY_RS16260)
   MetaNetX MNXR63968

5. Hydrolysis of L-alanyl-L-histidine, EC 3.4.11.23
   L-alanyl-L-histidine + H2O <=> L-alanine + L-histidine  (cytosol)
   Genes: (WP_001018194.1 or A1WY_RS19255) or A1WY_RS20795 or A1WY_RS15735 or A1WY_RS18845 or A1WY_RS16260 or (WP_000133591.1 or A1WY_RS08090) or (A1WY_RS16260 or A1WY_RS20460)
   MetaNetX MNXR63969

6. Hydrolysis of L-alanyl-L-leucine, EC 3.4.11.23
   L-alanyl-L-leucine + H2O <=> L-alanine + L-leucine  (cytosol)
   Genes: (WP_001018194.1 or A1WY_RS19255) or A1WY_RS20795 or A1WY_RS15735 or A1WY_RS18845 or A1WY_RS16260 or (WP_000133591.1 or A1WY_RS08090) or (A1WY_RS20460 or A1WY_RS16260)
   MetaNetX MNXR14387

7. Hydrolysis of L-alanyl-L-threonine, EC 3.4.11.23
   L-alanyl-L-threonine + H2O <=> L-alanine + L-threonine  (cytosol)
   Genes: (A1WY_RS19255 or WP_001018194.1) or A1WY_RS20795 or A1WY_RS15735 or A1WY_RS18845 or A1WY_RS16260 or (A1WY_RS08090 or WP_000133591.1) or (A1WY_RS16260 or A1WY_RS20460)
   MetaNetX MNXR80879

8. Hydrolysis of L-methionyl-L-alanine, EC 3.4.11.23
   H2O + L-methionyl-L-alanine <=> L-alanine + L-methionine  (cytosol)
   Genes: (WP_001018194.1 or A1WY_RS19255) or A1WY_RS20795 or A1WY_RS15735 or A1WY_RS18845 or A1WY_RS16260 or (A1WY_RS08090 or WP_000133591.1) or (A1WY_RS20460 or A1WY_RS16260)
   MetaNetX MNXR80876

9. Hydrolysis of Glycyl-L-methionine, EC 3.4.11.23
   Glycyl-L-methionine + H2O <=> Glycine + L-methionine  (cytosol)
   Genes: (WP_001018194.1 or A1WY_RS19255) or A1WY_RS20795 or A1WY_RS15735 or A1WY_RS18845 or A1WY_RS16260 or (A1WY_RS08090 or WP_000133591.1) or (A1WY_RS16260 or A1WY_RS20460)
   MetaNetX MNXR63965

10. Hydrolysis of Glycyl-L-asparagine, EC 3.4.11.23
   Glycyl-L-asparagine + H2O <=> L-asparagine + Glycine  (cytosol)
   Genes: (A1WY_RS19255 or WP_001018194.1) or A1WY_RS20795 or A1WY_RS15735 or A1WY_RS18845 or A1WY_RS16260 or (WP_000133591.1 or A1WY_RS08090) or (A1WY_RS20460 or A1WY_RS16260)
   MetaNetX MNXR63971

11. Hydrolysis of Glycyl-L-aspartate, EC 3.4.11.23
   Glycyl-L-aspartate + H2O <=> L-aspartate + Glycine  (cytosol)
   Genes: (WP_001018194.1 or A1WY_RS19255) or A1WY_RS20795 or A1WY_RS15735 or A1WY_RS18845 or A1WY_RS16260 or (WP_000133591.1 or A1WY_RS08090) or (A1WY_RS16260 or A1WY_RS20460)
   MetaNetX MNXR63975

12. Hydrolysis of Glycyl-L-glutamine, EC 3.4.11.23
   Glycyl-L-glutamine + H2O <=> L-glutamine + Glycine  (cytosol)
   Genes: (A1WY_RS19255 or WP_001018194.1) or A1WY_RS20795 or A1WY_RS15735 or A1WY_RS18845 or A1WY_RS16260 or (WP_000133591.1 or A1WY_RS08090) or (A1WY_RS16260 or A1WY_RS20460)
   MetaNetX MNXR63972

13. Hydrolysis of Glycyl-L-glutamate, EC 3.4.11.23
   Glycyl-L-glutamate + H2O <=> L-glutamate + Glycine  (cytosol)
   Genes: (A1WY_RS19255 or WP_001018194.1) or A1WY_RS20795 or A1WY_RS15735 or A1WY_RS18845 or A1WY_RS16260 or (WP_000133591.1 or A1WY_RS08090) or (A1WY_RS16260 or A1WY_RS20460)
   MetaNetX MNXR63973

14. Hydrolysis of Glycylleucine, EC 3.4.11.2
   Glycylleucine + H2O <=> Glycine + L-leucine  (cytosol)
   Genes: (A1WY_RS19255 or WP_001018194.1) or A1WY_RS20795 or A1WY_RS15735 or A1WY_RS18845 or A1WY_RS16260 or (WP_000133591.1 or A1WY_RS08090) or (A1WY_RS20460 or A1WY_RS16260)
   MetaNetX MNXR100349

15. Hydrolysis of Glycylphenylalanine, EC 3.4.11.2
   Glycylphenylalanine + H2O <=> Glycine + L-phenylalanine  (cytosol)
   Genes: (A1WY_RS19255 or WP_001018194.1) or A1WY_RS20795 or A1WY_RS15735 or A1WY_RS18845 or A1WY_RS16260 or (WP_000133591.1 or A1WY_RS08090) or (A1WY_RS16260 or A1WY_RS20460)
   MetaNetX MNXR100357

16. Hydrolysis of Prolylglycine, EC 3.4.13.18
   Glycylproline + H2O <=> Glycine + L-proline  (cytosol)
   Genes: (A1WY_RS19255 or WP_001018194.1) or A1WY_RS20795 or A1WY_RS15735 or A1WY_RS18845 or A1WY_RS16260 or (A1WY_RS08090 or WP_000133591.1) or (A1WY_RS16260 or A1WY_RS20460)
   MetaNetX MNXR100360

17. Hydrolysis of Glycyl-L-tyrosine, EC 3.4.11.23
   Glycyl-L-tyrosine + H2O <=> Glycine + L-tyrosine  (cytosol)
   Genes: (WP_001018194.1 or A1WY_RS19255) or A1WY_RS20795 or A1WY_RS15735 or A1WY_RS18845 or A1WY_RS16260 or (WP_000133591.1 or A1WY_RS08090) or (A1WY_RS20460 or A1WY_RS16260)
   MetaNetX MNXR29607

18. Gly-Cys aminopeptidase
   Gly-Cys + H2O => L-cysteine + Glycine  (cytosol)
   Genes: (WP_001018194.1 or A1WY_RS19255) or A1WY_RS20795 or A1WY_RS15735 or A1WY_RS18845 or A1WY_RS16260 or (A1WY_RS08090 or WP_000133591.1) or (A1WY_RS20460 or A1WY_RS16260)
   MetaNetX MNXR29604

Subsystem: Peptide metabolism